Path2Models BMID000000141494: Purine metabolism
Organism: Geobacillus thermodenitrificans (strain NG80-2)
85 reactions and 105 genes.
The model assigns no subsystems; reactions are grouped by the KEGG pathway of their KEGG reaction, so a group may be only a fragment of its pathway. Arrows are two-way because the pipeline did not curate directions.

1. ATP:pyruvate 2-O-phosphotransferase, EC 2.7.1.40
   pyruvate + ATP <=> H(+) + ADP + phosphoenolpyruvate  (intracellular)
   Genes: GTNG_2663 or GTNG_2971 or GTNG_2143 or MetaCyc_GIXT_2740_MONOMER or MetaCyc_GIXT_3066_MONOMER
   KEGG R00200

2. GTP:pyruvate 2-O-phosphotransferase, EC 2.7.1.40
   H(+) + pyruvate + GTP <=> H(+) + GDP(2-) + phosphoenolpyruvate  (intracellular)
   Genes: GTNG_2663 or GTNG_2971 or GTNG_2143
   KEGG R00430

3. 2'-Deoxyguanosine 5'-diphosphate:oxidized-thioredoxin 2'-oxidoreductase, EC 1.17.4.1
   thioredoxin + GDP(2-) <=> thioredoxin disulfide + H2O + dGDP  (intracellular)
   Genes: GTNG_0795 or GTNG_0796 or MetaCyc_GIXT_868_MONOMER
   KEGG R02019

4. ATP:dGMP phosphotransferase, EC 2.7.4.12, 2.7.4.8
   dGDP + ADP <=> ATP + dGMP(2-)  (intracellular)
   Genes: GTNG_1020
   KEGG R02090

5. 2'-Deoxyguanosine 5'-triphosphate diphosphohydrolase, EC 3.5.4.25, 3.6.1.-, 3.6.1.19, 3.6.1.23, 3.6.1.55, 3.6.1.56
   H2O + dGTP(3-) <=> H(+) + diphosphate(3-) + dGMP(2-)  (intracellular)
   Genes: GTNG_2593
   KEGG R01855

6. 5-phosphoribosylamine:diphosphate phospho-alpha-D-ribosyltransferase (glutamate-amidating), EC 2.4.2.14
   H2O + L-glutamine zwitterion + 5-phosphoribosyl diphosphate <=> diphosphate(3-) + 5-phosphonato-D-ribosylaminium(1-) + L-glutamate  (intracellular)
   Genes: GTNG_0244 or MetaCyc_GIXT_293_MONOMER
   KEGG R01072

7. Xanthosine-5'-phosphate:L-glutamine amido-ligase (AMP-forming), EC 6.3.4.1, 6.3.5.2
   H2O + 5'-xanthylate(2-) + ATP + L-glutamine zwitterion <=> 2 H(+) + diphosphate(3-) + GMP(3-) + AMP + L-glutamate  (intracellular)
   Genes: GTNG_0231 or MetaCyc_GIXT_17_MONOMER or MetaCyc_GIXT_277_MONOMER
   KEGG R01231

8. 5'-Phosphoribosylformylglycinamide:L-glutamine amido-ligase (ADP-forming), EC 6.3.5.3
   H2O + ATP + L-glutamine zwitterion + N(2)-formyl-N(1)-(5-phospho-D-ribosyl)glycinamide(2-) <=> H(+) + 2-(Formamido)-N1-(5-prime-phosphoribosyl)acetamidine + ADP + L-glutamate + phosphate  (intracellular)
   Genes: GTNG_0241 or GTNG_0242 or GTNG_0243 or MetaCyc_GIXT_290_MONOMER or MetaCyc_GIXT_291_MONOMER or MetaCyc_GIXT_292_MONOMER
   KEGG R04463

9. 2-(Formamido)-N1-(5-phosphoribosyl)acetamidine cyclo-ligase (ADP-forming), EC 6.3.3.1
   H(+) + ATP + 2-(Formamido)-N1-(5-prime-phosphoribosyl)acetamidine <=> H(+) + 5-amino-1-(5-phosphonato-D-ribosyl)imidazol-3-ium + ADP + phosphate  (intracellular)
   Genes: GTNG_0245 or MetaCyc_GIXT_294_MONOMER
   KEGG R04208

10. 5-amino-1-(5-phospho-D-ribosyl)imidazole:carbon-dioxide ligase (ADP-forming), EC 6.3.4.18
   2 H(+) + 5-carboxylatoamino-1-(5-O-phosphonato-D-ribosyl)imidazole(3-) + ADP + phosphate <=> ATP + 5-amino-1-(5-phosphonato-D-ribosyl)imidazol-3-ium + bicarbonate  (intracellular)
   Genes: GTNG_0238 or MetaCyc_GIXT_287_MONOMER
   KEGG R07404

11. 1-(5-phospho-D-ribosyl)-5-amino-4-imidazolecarboxylate carboxy-lyase, EC 4.1.1.21
   2 H(+) + 5-amino-1-(5-phosphonato-D-ribosyl)imidazole-4-carboxylate <=> CO(2) + 5-amino-1-(5-phosphonato-D-ribosyl)imidazol-3-ium  (intracellular)
   Genes: MetaCyc_GIXT_286_MONOMER or MetaCyc_GIXT_287_MONOMER
   KEGG R04209

12. allantoate amidinohydrolase (decarboxylating), EC 3.5.3.9
   2 H(+) + H2O + allantoate <=> CO(2) + NH4(+) + (S)-2-ureidoglycine  (intracellular)
   Genes: GTNG_3186 or MetaCyc_GIXT_3282_MONOMER
   KEGG R02423

13. Ureidoglycine aminohydrolase, EC 3.5.3.-, 3.5.3.9
   H2O + (S)-2-ureidoglycine <=> NH4(+) + (-)-ureidoglycolate  (intracellular)
   KEGG R05554

14. Adenine aminohydrolase, EC 3.5.4.2
   H(+) + adenine + H2O <=> NH4(+) + hypoxanthine  (intracellular)
   Genes: GTNG_0250 or GTNG_1889 or MetaCyc_GIXT_299_MONOMER or MetaCyc_GIXT_1965_MONOMER
   KEGG R01244

15. Deoxyinosine:orthophosphate ribosyltransferase, EC 2.4.2.1, 2.4.2.4
   hypoxanthine + 2-deoxy-alpha-D-ribose 1-phosphate(2-) <=> phosphate + 2'-deoxyinosine  (intracellular)
   Genes: GTNG_1427 or GTNG_2244 or MetaCyc_GIXT_1499_MONOMER
   KEGG R02748

16. Deoxyadenosine aminohydrolase, EC 3.5.4.17, 3.5.4.4
   H(+) + H2O + 2'-deoxyadenosine <=> NH4(+) + 2'-deoxyinosine  (intracellular)
   KEGG R02556

17. Xanthosine-5'-phosphate:ammonia ligase (AMP-forming), EC 6.3.4.1, 6.3.5.2
   2 H(+) + diphosphate(3-) + GMP(3-) + AMP <=> NH4(+) + 5'-xanthylate(2-) + ATP  (intracellular)
   Genes: GTNG_0231 or MetaCyc_GIXT_277_MONOMER
   KEGG R01230

18. Adenosine aminohydrolase, EC 3.5.4.4
   H(+) + H2O + adenosine <=> NH4(+) + inosine  (intracellular)
   KEGG R01560

19. inosine:phosphate alpha-D-ribosyltransferase, EC 2.4.2.1, 2.4.2.15, 2.4.2.44
   hypoxanthine + alpha-D-ribose 1-phosphate(2-) <=> inosine + phosphate  (intracellular)
   Genes: GTNG_1427 or GTNG_2244 or MetaCyc_GIXT_1499_MONOMER
   KEGG R01863

20. R04857, EC 3.5.3.-
   H(+) + H(+) + H2O + 4-ureido-5-imidazole carboxylate <=> CO(2) + NH4(+) + 5-Amino-4-imidazole carboxylate  (intracellular)
   KEGG R04857

21. R04732, EC 4.1.1.-
   H(+) + CO(2) + 4-aminoimidazole <=> H(+) + 5-Amino-4-imidazole carboxylate  (intracellular)
   KEGG R04732

22. ATP:carbamate phosphotransferase, EC 2.7.2.2
   2 H(+) + carbamoyl phosphate(2-) + ADP <=> CO(2) + NH4(+) + ATP  (intracellular)
   KEGG R00150

23. Guanine aminohydrolase, EC 3.5.4.3
   H(+) + H2O + guanine <=> NH4(+) + 9H-xanthine  (intracellular)
   KEGG R01676

24. Xanthosine:orthophosphate ribosyltransferase, EC 2.4.2.-, 2.4.2.1
   9H-xanthine + alpha-D-ribose 1-phosphate(2-) <=> xanthosine + phosphate  (intracellular)
   Genes: GTNG_1427 or GTNG_2244 or MetaCyc_GIXT_1499_MONOMER or MetaCyc_GIXT_2322_MONOMER
   KEGG R02297

25. Xanthosine 5'-phosphate phosphohydrolase, EC 3.1.3.5
   H2O + 5'-xanthylate(2-) <=> xanthosine + phosphate  (intracellular)
   KEGG R02719

26. XMP:pyrophosphate phosphoribosyltransferase, EC 2.4.2.22, 2.4.2.8
   9H-xanthine + 5-phosphoribosyl diphosphate <=> diphosphate(3-) + 5'-xanthylate(2-)  (intracellular)
   Genes: GTNG_0061 or GTNG_1397 or MetaCyc_GIXT_1469_MONOMER
   KEGG R02142

27. ATP:polynucleotide adenylyltransferase, EC 2.7.7.19, 2.7.7.48, 2.7.7.6
   ATP + A 3'-phosphopolynucleotide <=> diphosphate(3-) + A 3'-phosphopolynucleotide  (intracellular)
   Genes: GTNG_0098 or GTNG_0099 or GTNG_0131 or GTNG_1021 or GTNG_3335
   KEGG R00435

28. polyribonucleotide:phosphate adenylyltransferase, EC 2.7.7.8
   A 3'-phosphopolynucleotide + phosphate <=> A 3'-phosphopolynucleotide + ADP  (intracellular)
   Genes: GTNG_1123
   KEGG R00437

29. polyribonucleotide:phosphate guanylyltransferase, EC 2.7.7.8
   A 3'-phosphopolynucleotide + phosphate <=> GDP(2-) + A 3'-phosphopolynucleotide  (intracellular)
   Genes: GTNG_1123
   KEGG R00439

30. GTP:RNA guanylyltransferase (DNA-directed), EC 2.7.7.48, 2.7.7.6
   A 3'-phosphopolynucleotide + GTP <=> diphosphate(3-) + A 3'-phosphopolynucleotide  (intracellular)
   Genes: GTNG_0098 or GTNG_0099 or GTNG_0131 or GTNG_1021 or GTNG_3335
   KEGG R00441

31. Deoxyadenosine 5'-triphosphate:DNA deoxynucleotidyltransferase (DNA-directed), EC 2.7.7.7
   diphosphate(3-) + DNA <=> dATP + DNA  (intracellular)
   Genes: GTNG_0002 or GTNG_0016 or GTNG_0024 or GTNG_1112 or GTNG_2449 or GTNG_2654 or GTNG_2668
   KEGG R00375

32. ATP:dADP phosphotransferase, EC 2.7.4.6
   ATP + dADP <=> dATP + ADP  (intracellular)
   Genes: GTNG_2143 or GTNG_2663 or GTNG_2971 or MetaCyc_GIXT_2222_MONOMER
   KEGG R01137

33. dATP:pyruvate 2-O-phosphotransferase, EC 2.7.1.40
   pyruvate + dATP <=> H(+) + dADP + phosphoenolpyruvate  (intracellular)
   Genes: GTNG_2663 or GTNG_2971 or GTNG_2143
   KEGG R01138

34. 2'-Deoxyadenosine 5'-diphosphate:oxidized-thioredoxin 2'-oxidoreductase, EC 1.17.4.1
   thioredoxin + ADP <=> thioredoxin disulfide + H2O + dADP  (intracellular)
   Genes: GTNG_0795 or GTNG_0796 or MetaCyc_GIXT_867_MONOMER
   KEGG R02017

35. ATP:dAMP phosphotransferase, EC 2.7.4.11, 2.7.4.3
   dADP + ADP <=> ATP + dAMP  (intracellular)
   Genes: GTNG_0126
   KEGG R01547

36. dGTP:pyruvate 2-O-phosphotransferase, EC 2.7.1.40
   pyruvate + dGTP(3-) <=> H(+) + dGDP + phosphoenolpyruvate  (intracellular)
   Genes: GTNG_2663 or GTNG_2971 or GTNG_2143
   KEGG R01858

37. ATP:dGDP phosphotransferase, EC 2.7.4.6
   H(+) + ATP + dGDP <=> dGTP(3-) + ADP  (intracellular)
   Genes: GTNG_2143 or GTNG_2663 or GTNG_2971 or MetaCyc_GIXT_2222_MONOMER
   KEGG R01857

38. Deoxyguanosine 5'-triphosphate:DNA deoxynucleotidyltransferase (DNA-directed), EC 2.7.7.7
   diphosphate(3-) + DNA <=> dGTP(3-) + DNA  (intracellular)
   Genes: GTNG_0002 or GTNG_0016 or GTNG_0024 or GTNG_1112 or GTNG_2449 or GTNG_2654 or GTNG_2668
   KEGG R00376

39. dGTP triphosphohydrolase, EC 3.1.5.1
   H2O + dGTP(3-) <=> H(+) + triphosphate(4-) + 2'-deoxyguanosine  (intracellular)
   Genes: MetaCyc_GIXT_3449_MONOMER
   KEGG R01856

40. Deoxyguanosine:orthophosphate ribosyltransferase, EC 2.4.2.1, 2.4.2.4
   guanine + 2-deoxy-alpha-D-ribose 1-phosphate(2-) <=> 2'-deoxyguanosine + phosphate  (intracellular)
   Genes: GTNG_1427 or GTNG_2244 or MetaCyc_GIXT_1499_MONOMER
   KEGG R01969

41. AMP:diphosphate phospho-D-ribosyltransferase, EC 2.4.2.7, 2.4.2.8
   adenine + 5-phosphoribosyl diphosphate <=> diphosphate(3-) + AMP  (intracellular)
   Genes: GTNG_2510 or MetaCyc_GIXT_2587_MONOMER
   KEGG R00190

42. IMP:diphosphate phospho-D-ribosyltransferase, EC 2.4.2.8
   hypoxanthine + 5-phosphoribosyl diphosphate <=> diphosphate(3-) + IMP(2-)  (intracellular)
   Genes: GTNG_0061 or MetaCyc_GIXT_73_MONOMER or MetaCyc_GIXT_1469_MONOMER
   KEGG R01132

43. IMP:L-aspartate ligase (GDP-forming), EC 6.3.4.4
   H(+) + IMP(2-) + L-aspartate(1-) + GTP <=> 2 H(+) + GDP(2-) + N(6)-(1,2-dicarboxylatoethyl)-AMP(4-) + phosphate  (intracellular)
   Genes: GTNG_3416 or MetaCyc_GIXT_3508_MONOMER
   KEGG R01135

44. N6-(1,2-dicarboxyethyl)AMP AMP-lyase (fumarate-forming), EC 4.3.2.2
   AMP + fumarate(2-) <=> N(6)-(1,2-dicarboxylatoethyl)-AMP(4-)  (intracellular)
   Genes: GTNG_0239 or MetaCyc_GIXT_288_MONOMER
   KEGG R01083

45. ATP:GMP phosphotransferase, EC 2.7.4.8
   H(+) + GMP(3-) + ATP <=> GDP(2-) + ADP  (intracellular)
   Genes: GTNG_1020 or MetaCyc_GIXT_1091_MONOMER
   KEGG R00332

46. ATP:GDP phosphotransferase, EC 2.7.4.6, 2.7.4.8
   H(+) + GTP + ADP <=> ATP + GDP(2-)  (intracellular)
   Genes: GTNG_2143 or GTNG_2663 or GTNG_2971 or MetaCyc_GIXT_2222_MONOMER
   KEGG R00330

47. GTP phosphohydrolase, EC 3.6.1.15, 3.6.1.3, 3.6.1.5, 3.6.5.-, 3.6.5.1, 3.6.5.2, 3.6.5.3, 3.6.5.4, 3.6.5.5, 3.6.5.6, 3.6.5.n1
   H(+) + H2O + GTP <=> H(+) + GDP(2-) + phosphate  (intracellular)
   Genes: MetaCyc_GIXT_128_MONOMER or MetaCyc_GIXT_1476_MONOMER or MetaCyc_GIXT_2613_MONOMER or MetaCyc_GIXT_2670_MONOMER
   KEGG R00335

48. guanosine-3',5'-bis(diphosphate) 3'-diphosphohydrolase, EC 3.1.7.2
   H(+) + guanosine 3',5'-bis(diphosphate) + H2O <=> diphosphate(3-) + GDP(2-)  (intracellular)
   Genes: MetaCyc_GIXT_2586_MONOMER
   KEGG R00336

49. GMP:diphosphate 5-phospho-alpha-D-ribosyltransferase, EC 2.4.2.22, 2.4.2.7, 2.4.2.8
   guanine + 5-phosphoribosyl diphosphate <=> diphosphate(3-) + GMP(3-)  (intracellular)
   Genes: GTNG_0061 or GTNG_1397 or GTNG_2510 or MetaCyc_GIXT_73_MONOMER or MetaCyc_GIXT_1469_MONOMER
   KEGG R01229

50. GTP diphosphohydrolase (diphosphate-forming), EC 3.5.4.25, 3.6.1.19, 3.6.1.55, 3.6.1.8, 3.6.1.9
   H2O + GTP <=> H(+) + diphosphate(3-) + GMP(3-)  (intracellular)
   Genes: GTNG_2593
   KEGG R00426

51. Guanosine 5'-monophosphate phosphohydrolase, EC 3.1.3.1, 3.1.3.2, 3.1.3.25, 3.1.3.31, 3.1.3.5, 3.1.3.6, 3.6.1.11
   guanosine + phosphate <=> GMP(3-) + H2O  (intracellular)
   Genes: MetaCyc_GIXT_3013_MONOMER
   KEGG R01227

52. ATP:sulfate adenylyltransferase, EC 2.7.7.4
   H(+) + ATP + sulfate <=> diphosphate(3-) + adenosine 5'-phosphosulfate  (intracellular)
   Genes: GTNG_0387 or MetaCyc_GIXT_435_MONOMER
   KEGG R00529

53. ATP:adenylylsulfate 3'-phosphotransferase, EC 2.7.1.25
   H(+) + 3'-phosphoadenosine-5'-phosphosulfate + ADP <=> adenosine 5'-phosphosulfate + ATP  (intracellular)
   Genes: GTNG_0386 or MetaCyc_GIXT_434_MONOMER
   KEGG R00509

54. Inosine 5'-triphosphate pyrophosphohydrolase, EC 3.6.1.-, 3.6.1.19, 3.6.1.8
   H2O + ITP(3-) <=> H(+) + diphosphate(3-) + IMP(2-)  (intracellular)
   Genes: GTNG_2593
   KEGG R00720

55. IMP:NAD+ oxidoreductase, EC 1.1.1.205
   H(+) + NADH(2-) + 5'-xanthylate(2-) <=> IMP(2-) + H2O + NAD(+)  (intracellular)
   Genes: GTNG_0009 or MetaCyc_GIXT_584_MONOMER or MetaCyc_GIXT_1027_MONOMER or MetaCyc_GIXT_14_MONOMER
   KEGG R01130

56. IMP 1,2-hydrolase (decyclizing), EC 2.1.2.3, 3.5.4.10
   IMP(2-) + H2O <=> 5-formamido-1-(5-phospho-D-ribosyl)imidazole-4-carboxamide(2-)  (intracellular)
   Genes: GTNG_0247 or MetaCyc_GIXT_296_MONOMER
   KEGG R01127

57. 10-Formyltetrahydrofolate:5'-phosphoribosyl-5-amino-4-imidazolecarboxamide formyltransferase, EC 2.1.2.3
   10-formyltetrahydrofolate(2-) + 5-amino-1-(5-phospho-D-ribosyl)imidazole-4-carboxamide(2-) <=> 5-formamido-1-(5-phospho-D-ribosyl)imidazole-4-carboxamide(2-) + (6S)-5,6,7,8-tetrahydrofolate  (intracellular)
   Genes: GTNG_0247 or GTNG_0246 or MetaCyc_GIXT_296_MONOMER
   KEGG R04560

58. 5-formaminoimidazole-4-carboxamide-1-beta-D-ribofuranosyl 5'-monophosphate synthetase, EC 6.3.4.-
   ATP + 5-amino-1-(5-phospho-D-ribosyl)imidazole-4-carboxamide(2-) + formate <=> 5-formamido-1-(5-phospho-D-ribosyl)imidazole-4-carboxamide(2-) + ADP + phosphate  (intracellular)
   Genes: GTNG_0247
   KEGG R06975

59. 10-Formyltetrahydrofolate:5'-phosphoribosylglycinamide formyltransferase, EC 2.1.2.2
   H(+) + N(2)-formyl-N(1)-(5-phospho-D-ribosyl)glycinamide(2-) + (6S)-5,6,7,8-tetrahydrofolate <=> 10-formyltetrahydrofolate(2-) + N(1)-(5-phospho-D-ribosyl)glycinamide(1-)  (intracellular)
   Genes: GTNG_0246 or GTNG_0247 or MetaCyc_GIXT_295_MONOMER
   KEGG R04325

60. 5-Phospho-D-ribosylamine:glycine ligase (ADP-forming), EC 6.3.4.13
   H(+) + N(1)-(5-phospho-D-ribosyl)glycinamide(1-) + ADP + phosphate <=> glycine + ATP + 5-phosphonato-D-ribosylaminium(1-)  (intracellular)
   Genes: GTNG_0248 or MetaCyc_GIXT_297_MONOMER
   KEGG R04144

61. 5-Formiminotetrahydrofolate:glycine N-formiminotransferase, EC 2.1.2.4
   glycine + 5-formimidoyltetrahydrofolate(2-) <=> N-formimidoylglycine zwitterion + (6S)-5,6,7,8-tetrahydrofolate  (intracellular)
   KEGG R02729

62. 5'-Inosinate phosphoribohydrolase, EC 3.2.2.12
   hypoxanthine + D-ribose 5-phosphate <=> IMP(2-) + H2O  (intracellular)
   Genes: GTNG_0061
   KEGG R01128

63. hypoxanthine:NAD+ oxidoreductase, EC 1.1.1.204, 1.17.1.4
   H2O + hypoxanthine + NAD(+) <=> H(+) + NADH(2-) + 9H-xanthine  (intracellular)
   Genes: MetaCyc_GIXT_401_MONOMER or MetaCyc_GIXT_405_MONOMER
   KEGG R01768

64. R02141, EC 3.5.2.-
   H(+) + 4-ureido-5-imidazole carboxylate <=> 9H-xanthine + H2O  (intracellular)
   KEGG R02141

65. XTP pyrophosphohydrolase, EC 3.6.1.-, 3.6.1.19
   H(+) + diphosphate(3-) + 5'-xanthylate(2-) <=> XTP(3-) + H2O  (intracellular)
   Genes: GTNG_2593
   KEGG R02720

66. 2'-Deoxyinosine-5'-triphosphate pyrophosphohydrolase, EC 3.6.1.-, 3.6.1.19
   dITP + H2O <=> H(+) + diphosphate(3-) + dIMP  (intracellular)
   Genes: GTNG_2593
   KEGG R03531

67. 1-(5'-Phosphoribosyl)-5-amino-4-imidazolecarboxamide:pyrophosphate phosphoribosyltransferase, EC 2.4.2.7
   5-phosphoribosyl diphosphate + 5-amino-4-imidazolecarboxyamide <=> diphosphate(3-) + 5-amino-1-(5-phospho-D-ribosyl)imidazole-4-carboxamide(2-)  (intracellular)
   Genes: GTNG_2510
   KEGG R04378

68. 1-(5'-Phosphoribosyl)-5-amino-4-(N-succinocarboxamide)-imidazole AMP-lyase, EC 4.3.2.2
   (2S)-2-[5-amino-1-(5-O-phosphonato-beta-D-ribosyl)imidazole-4-carboxamido]succinate <=> 5-amino-1-(5-phospho-D-ribosyl)imidazole-4-carboxamide(2-) + fumarate(2-)  (intracellular)
   Genes: GTNG_0239 or MetaCyc_GIXT_288_MONOMER
   KEGG R04559

69. ATP:D-ribose-5-phosphate diphosphotransferase, EC 2.7.6.1
   H(+) + AMP + 5-phosphoribosyl diphosphate <=> ATP + D-ribose 5-phosphate  (intracellular)
   Genes: GTNG_0044 or MetaCyc_GIXT_54_MONOMER
   KEGG R01049

70. D-Ribose 1,5-phosphomutase, EC 5.4.2.2, 5.4.2.7
   alpha-D-ribose 1-phosphate(2-) <=> D-ribose 5-phosphate  (intracellular)
   Genes: GTNG_2245 or GTNG_0338 or GTNG_0513 or MetaCyc_GIXT_2323_MONOMER
   KEGG R01057

71. ADP-ribose ribophosphohydrolase, EC 3.6.1.-, 3.6.1.13, 3.6.1.21, 3.6.1.53
   H2O + ADP-D-ribose <=> 2 H(+) + AMP + D-ribose 5-phosphate  (intracellular)
   Genes: GTNG_2251 or MetaCyc_GIXT_2329_MONOMER
   KEGG R01054

72. 1-(5-Phosphoribosyl)-5-amino-4-carboxyimidazole:L-aspartate ligase (ADP-forming), EC 6.3.2.6
   H(+) + (2S)-2-[5-amino-1-(5-O-phosphonato-beta-D-ribosyl)imidazole-4-carboxamido]succinate + ADP + phosphate <=> ATP + L-aspartate(1-) + 5-amino-1-(5-phosphonato-D-ribosyl)imidazole-4-carboxylate  (intracellular)
   Genes: GTNG_0240 or MetaCyc_GIXT_289_MONOMER
   KEGG R04591

73. 5-carboxyamino-1-(5-phospho-D-ribosyl)imidazole carboxymutase, EC 5.4.99.18
   5-amino-1-(5-phosphonato-D-ribosyl)imidazole-4-carboxylate <=> 5-carboxylatoamino-1-(5-O-phosphonato-D-ribosyl)imidazole(3-)  (intracellular)
   Genes: GTNG_0237 or MetaCyc_GIXT_286_MONOMER
   KEGG R07405

74. ATP:ADP phosphatransferase, EC 2.4.2.12, 2.7.4.6, 3.6.4.10
   ATP + ADP <=> ATP + ADP  (intracellular)
   Genes: GTNG_2143 or GTNG_2663 or GTNG_2971
   KEGG R00124

75. ATP:AMP phosphotransferase, EC 2.7.4.3
   AMP + ATP <=> 2 ADP  (intracellular)
   Genes: GTNG_0126 or MetaCyc_GIXT_150_MONOMER
   KEGG R00127

76. ATP:IDP phosphotransferase, EC 2.7.4.6
   H(+) + ATP + IDP <=> ITP(3-) + ADP  (intracellular)
   Genes: GTNG_2143
   KEGG R00722

77. Adenosine:phosphate alpha-D-ribosyltransferase, EC 2.4.2.1, 2.4.2.28
   adenosine + phosphate <=> adenine + alpha-D-ribose 1-phosphate(2-)  (intracellular)
   Genes: GTNG_1427 or GTNG_2244 or MetaCyc_GIXT_1499_MONOMER
   KEGG R01561

78. Deoxyadenosine:orthophosphate ribosyltransferase, EC 2.4.2.1, 2.4.2.4
   adenine + 2-deoxy-alpha-D-ribose 1-phosphate(2-) <=> 2'-deoxyadenosine + phosphate  (intracellular)
   Genes: GTNG_1427 or GTNG_2244 or MetaCyc_GIXT_1499_MONOMER
   KEGG R02557

79. Adenosine ribohydrolase, EC 3.2.2.1, 3.2.2.7, 3.2.2.8
   H2O + adenosine <=> adenine + beta-D-ribose  (intracellular)
   Genes: GTNG_1427 or GTNG_2244
   KEGG R01245

80. guanosine:phosphate alpha-D-ribosyltransferase, EC 2.4.2.1, 2.4.2.15
   guanine + alpha-D-ribose 1-phosphate(2-) <=> guanosine + phosphate  (intracellular)
   Genes: GTNG_1427 or GTNG_2244 or MetaCyc_GIXT_2322_MONOMER
   KEGG R02147

81. ATP:dIDP phosphotransferase, EC 2.7.4.6
   dIDP + ATP <=> dITP + ADP  (intracellular)
   Genes: GTNG_2143
   KEGG R03530

82. Allantoin amidohydrolase, EC 3.5.2.5
   H2O + Allantoin <=> H(+) + allantoate  (intracellular)
   Genes: MetaCyc_GIXT_1079_MONOMER
   KEGG R02424, R02425

83. ATP phosphohydrolase, EC 3.6.3.6
   H2O + ATP <=> H(+) + ADP + phosphate  (intracellular)
   Genes: MetaCyc_GIXT_1352_MONOMER or MetaCyc_GIXT_2080_MONOMER or MetaCyc_GIXT_257_MONOMER or MetaCyc_GIXT_2670_MONOMER
   KEGG R00086

84. guanosine 3'-diphosphate 5'-triphosphate 5'-phosphohydrolase, EC 3.6.1.11, 3.6.1.40
   2 H(+) + guanosine 3',5'-bis(diphosphate) + phosphate <=> H(+) + guanosine 3'-diphosphate 5'-triphosphate + H2O  (intracellular)
   KEGG R03409

85. ATP:GTP 3'-diphosphotransferase, EC 2.7.6.5
   H(+) + AMP + guanosine 3'-diphosphate 5'-triphosphate <=> ATP + GTP  (intracellular)
   Genes: GTNG_0709 or GTNG_2509 or MetaCyc_GIXT_780_MONOMER
   KEGG R00429